Lysine metabolism in an organism or community that the file does not name
Subsystem of SsalmonicidaATCC50377 (maureencarey/paradigm), a genome-scale metabolic model of an organism or community that the file does not name. It holds 3 reactions and 1 gene.
The model file names no subsystems; reactions are grouped by the subsystem or pathway that their identifiers have in BiGG, VMH, KEGG or MetaCyc, so a group may be only a fragment of its pathway.

reaction | equation | compartment | EC | gene rule | PMID
DLYSPYRAT: D Lysinepyruvate aminotransferase | D-Lysine + Pyruvate → 6-Amino-2-oxohexanoate + D-Alanine | cytosol | - | SS50377_16236-t26_1-p1 | -
AATA: 2 aminoadipate transaminase | 2 Oxoadipate + L-Glutamate → L 2 Aminoadipate + 2-Oxoglutarate | cytosol | 2.6.1.39 | - | -
DLYSOXGAT: D Lysine2 oxoglutarate aminotransferase | 2-Oxoglutarate + D-Lysine → 6-Amino-2-oxohexanoate + D-Glutamate | cytosol | - | SS50377_16236-t26_1-p1 | -